Cyanoamino acid metabolism in Yersinia enterocolitica serotype O:8 / biotype 1B (strain 8081)
Subsystem of Path2Models BMID000000141008, a genome-scale metabolic model of Yersinia enterocolitica serotype O:8 / biotype 1B (strain 8081). It holds 10 reactions and 8 genes.
The model assigns no subsystems; reactions are grouped by the KEGG pathway of their KEGG reaction, so a group may be only a fragment of its pathway. Arrows are two-way because the pipeline did not curate directions.

1. 5,10-Methylenetetrahydrofolate:glycine hydroxymethyltransferase (MNXR2619_i), EC 2.1.2.1
   (6R)-5,10-methylenetetrahydrofolate + H2O + glycine <=> L-serine + (6S)-5,6,7,8-tetrahydrofolate  (intracellular)
   Genes: YE1047 or YE3393

2. (5-Glutamyl)-peptide:amino-acid 5-glutamyltransferase (MNXR41383_i), EC 2.3.2.2
   H2O + gamma-Glutamyl-beta-cyanoalanine <=> H(+) + 3-cyano-L-alaninate + L-glutamate  (intracellular)
   Genes: YE3175

3. gamma-Glutamyl-beta-aminopropiononitrile amidohydrolase (MNXR59575_i), EC 2.3.2.2
   H2O + gamma-glutamyl-beta-aminopropiononitrile <=> β-aminopropionitrile + L-glutamate  (intracellular)
   Genes: YE3175

4. RXN-5341.c (MNXR22682_i), EC 3.2.1.21
   H2O + linamarin <=> beta-D-glucose + 2-hydroxy-2-methylpropanenitrile  (intracellular)
   Genes: YE0969

5. RXN-9674.c (MNXR23958_i), EC 3.2.1.21
   beta-D-glucose + (2R)-2-hydroxy-2-methylbutanenitrile <=> lotaustralin + H2O  (intracellular)
   Genes: YE0969

6. RXN-9588.c (MNXR12066_i), EC 3.2.1.-, 3.2.1.21
   H2O + dhurrin <=> beta-D-glucose + (S)-4-hydroxymandelonitrile  (intracellular)
   Genes: YE0969

7. amygdalin beta-glucosidase (MNXR8496_i), EC 3.2.1.117, 3.2.1.21
   H2O + (R)-amygdalin <=> (R)-prunasin + D-glucopyranose  (intracellular)
   Genes: YE0969

8. (R)-Prunasin beta-D-glucohydrolase (MNXR8497_i), EC 3.2.1.118, 3.2.1.21
   H2O + (R)-prunasin <=> mandelonitrile + D-glucopyranose  (intracellular)
   Genes: YE0969

9. L-aspartate:ammonia ligase (AMP-forming) (MNXR844_i), EC 6.3.1.1, 6.3.5.4
   H(+) + diphosphate(3-) + AMP + L-asparagine zwitterion <=> NH4(+) + ATP + L-aspartate(1-)  (intracellular)
   Genes: YE0003 or YE1535 or YE2261 or YE2983

10. L-Asparagine amidohydrolase (MNXR842_i), EC 3.5.1.1, 3.5.1.38, 3.5.5.4
   NH4(+) + L-aspartate(1-) <=> L-asparagine zwitterion + H2O  (intracellular)
   Genes: YE1535 or YE2261 or YE0003 or YE2983

Genes: YE0003, YE1535, YE2261, YE2983, YE1047, YE3393, YE3175, YE0969